streptorubin B biosynthesis in Ectocarpus
Subsystem of fwgem Ectocarpus sp6 SP, a genome-scale metabolic model of Ectocarpus. It holds 20 reactions and 14 genes.

1. beta-ketoacyl-ACP synthase (2)
   acetyl-CoA + a malonyl-[acp] + H+ => an acetoacetyl-[acp] + CoA + CO2  (cytosol)
   Genes: Ecto_sp6_S_contig12_2045_1

2. acetoacetyl-[acyl-carrier protein] reductase
   an acetoacetyl-[acp] + NADPH + H+ => a (3R)-3-hydroxybutanoyl-[acp] + NADP+  (cytosol)
   Genes: (Ecto_sp6_S_contig134_3219_1) or (Ecto_sp6_S_contig4_11235_1) or (Ecto_sp6_S_contig4_11548_1) or (Ecto_sp6_S_contig48_12848_1) or (Ecto_sp6_S_contig18_5224_1) or (Ecto_sp6_S_contig7_15992_1)

3. (3R)-3-hydroxybutanoyl-[acyl-carrier-protein] hydratase
   a (3R)-3-hydroxybutanoyl-[acp] => H2O + a (2E)-but-2-enoyl-[acp]  (cytosol)
   Genes: Ecto_sp6_S_contig16_4422_1

4. crotonyl-[acp] reductase
   a (2E)-but-2-enoyl-[acp] + NADH + H+ => a butanoyl-[acp] + NAD+  (cytosol)
   Genes: (Ecto_sp6_S_contig3_8965_1) or (Ecto_sp6_S_contig51_13622_1) or (Ecto_sp6_S_contig75_16644_1)

5. 3-oxo-hexanoyl-[acyl-carrier protein] synthase
   a butanoyl-[acp] + a malonyl-[acp] + H+ => a 3-oxohexanoyl-[acp] + CO2 + a soluble [acyl-carrier protein]  (cytosol)
   Genes: (Ecto_sp6_S_contig3_9066_1) or (Ecto_sp6_S_contig12_2046_1) or (Ecto_sp6_S_contig97_18697_1)

6. 3-hydroxyhexanoyl-[acyl-carrier protein] reductase
   a 3-oxohexanoyl-[acp] + NADPH + H+ => a (3R)-3-hydroxyhexanoyl-[acp] + NADP+  (cytosol)
   Genes: (Ecto_sp6_S_contig4_11548_1) or (Ecto_sp6_S_contig134_3219_1) or (Ecto_sp6_S_contig18_5224_1) or (Ecto_sp6_S_contig48_12848_1) or (Ecto_sp6_S_contig4_11235_1) or (Ecto_sp6_S_contig7_15992_1)

7. (3R)-3-Hydroxybutanoyl-[acyl-carrier-protein] hydro-lyase
   a (3R)-3-hydroxyhexanoyl-[acp] => a (2E)-hex-2-enoyl-[acp] + H2O  (cytosol)
   Genes: Ecto_sp6_S_contig16_4422_1

8. trans hex-2-enoyl-[acp]-reductase
   a (2E)-hex-2-enoyl-[acp] + NADH + H+ => a hexanoyl-[acp] + NAD+  (cytosol)
   Genes: (Ecto_sp6_S_contig51_13622_1) or (Ecto_sp6_S_contig3_8965_1) or (Ecto_sp6_S_contig75_16644_1)

9. 3-oxo-octanoyl-[acyl-carrier protein] synthase
   a hexanoyl-[acp] + a malonyl-[acp] + H+ => a 3-oxooctanoyl-[acp] + CO2 + a soluble [acyl-carrier protein]  (cytosol)
   Genes: (Ecto_sp6_S_contig3_9066_1) or (Ecto_sp6_S_contig12_2046_1) or (Ecto_sp6_S_contig97_18697_1)

10. 3-oxo-octanoyl-[acyl-carrier protein] reductase
   a 3-oxooctanoyl-[acp] + NADPH + H+ => a (3R)-3-hydroxyoctanoyl-[acp] + NADP+  (cytosol)
   Genes: (Ecto_sp6_S_contig4_11548_1) or (Ecto_sp6_S_contig134_3219_1) or (Ecto_sp6_S_contig18_5224_1) or (Ecto_sp6_S_contig48_12848_1) or (Ecto_sp6_S_contig4_11235_1) or (Ecto_sp6_S_contig7_15992_1)

11. (3R)-3-hydroxyoctanoyl-[acyl-carrier protein] hydro-lyase (oct-2-enoyl-[acyl-carrier protein]-forming)
   a (3R)-3-hydroxyoctanoyl-[acp] => a (2E)-oct-2-enoyl-[acp] + H2O  (cytosol)
   Genes: Ecto_sp6_S_contig16_4422_1

12. trans oct-2-enoyl-[acp] reductase
   a (2E)-oct-2-enoyl-[acp] + NADH + H+ => an octanoyl-[acp] + NAD+  (cytosol)
   Genes: (Ecto_sp6_S_contig3_8965_1) or (Ecto_sp6_S_contig51_13622_1) or (Ecto_sp6_S_contig75_16644_1)

13. 3-oxo-decanoyl-[acyl-carrier protein] synthase
   an octanoyl-[acp] + a malonyl-[acp] + H+ => a 3-oxodecanoyl-[acp] + CO2 + a soluble [acyl-carrier protein]  (cytosol)
   Genes: (Ecto_sp6_S_contig3_9066_1) or (Ecto_sp6_S_contig12_2046_1) or (Ecto_sp6_S_contig97_18697_1)

14. 3-oxo-decanoyl-[acyl-carrier protein] reductase
   a 3-oxodecanoyl-[acp] + NADPH + H+ => a (3R)-3-hydroxydecanoyl-[acp] + NADP+  (cytosol)
   Genes: (Ecto_sp6_S_contig4_11548_1) or (Ecto_sp6_S_contig134_3219_1) or (Ecto_sp6_S_contig18_5224_1) or (Ecto_sp6_S_contig48_12848_1) or (Ecto_sp6_S_contig4_11235_1) or (Ecto_sp6_S_contig7_15992_1)

15. (3R)-3-hydroxydecanoyl-[acyl-carrier protein] hydro-lyase
   a (3R)-3-hydroxydecanoyl-[acp] => a (2E)-dec-2-enoyl-[acp] + H2O  (cytosol)
   Genes: Ecto_sp6_S_contig16_4422_1

16. trans-Δ2-decenoyl-[acp]-reductase
   a (2E)-dec-2-enoyl-[acp] + NADH + H+ => NAD+ + a decanoyl-[acp]  (cytosol)
   Genes: (Ecto_sp6_S_contig51_13622_1) or (Ecto_sp6_S_contig3_8965_1) or (Ecto_sp6_S_contig75_16644_1)

17. 3-oxo-dodecanoyl-[acyl-carrier protein] synthase
   a decanoyl-[acp] + a malonyl-[acp] + H+ => a 3-oxododecanoyl-[acp] + CO2 + a soluble [acyl-carrier protein]  (cytosol)
   Genes: (Ecto_sp6_S_contig3_9066_1) or (Ecto_sp6_S_contig12_2046_1) or (Ecto_sp6_S_contig97_18697_1)

18. 3-oxo-dodecanoyl-[acyl-carrier protein] reductase
   a 3-oxododecanoyl-[acp] + NADPH + H+ => a (3R)-3-hydroxydodecanoyl-[acp] + NADP+  (cytosol)
   Genes: (Ecto_sp6_S_contig134_3219_1) or (Ecto_sp6_S_contig4_11548_1) or (Ecto_sp6_S_contig48_12848_1) or (Ecto_sp6_S_contig18_5224_1) or (Ecto_sp6_S_contig4_11235_1) or (Ecto_sp6_S_contig7_15992_1)

19. (3R)-3-Hydroxybutanoyl-[acyl-carrier-protein] hydro-lyase
   a (3R)-3-hydroxydodecanoyl-[acp] => a (2E)-dodec-2-enoyl-[acp] + H2O  (cytosol)
   Genes: Ecto_sp6_S_contig16_4422_1

20. trans dodec-2-enoyl-[acp] reductase
   a (2E)-dodec-2-enoyl-[acp] + NADH + H+ => a dodecanoyl-[acp] + NAD+  (cytosol)
   Genes: (Ecto_sp6_S_contig51_13622_1) or (Ecto_sp6_S_contig3_8965_1) or (Ecto_sp6_S_contig75_16644_1)

Genes: Ecto_sp6_S_contig12_2045_1, Ecto_sp6_S_contig16_4422_1, Ecto_sp6_S_contig134_3219_1, Ecto_sp6_S_contig4_11235_1, Ecto_sp6_S_contig4_11548_1, Ecto_sp6_S_contig48_12848_1, Ecto_sp6_S_contig18_5224_1, Ecto_sp6_S_contig7_15992_1, Ecto_sp6_S_contig3_9066_1, Ecto_sp6_S_contig12_2046_1, Ecto_sp6_S_contig97_18697_1, Ecto_sp6_S_contig3_8965_1, Ecto_sp6_S_contig51_13622_1, Ecto_sp6_S_contig75_16644_1